Oxidative Phosphorylation in an organism or community that the file does not name
Subsystem of NP_bin_54_pep (JianfengLiu1/Biohydrogen_GEMs_iMeta), a genome-scale metabolic model of an organism or community that the file does not name. It holds 6 reactions and 2 genes.
The model file names no subsystems; reactions are grouped by the subsystem or pathway that their identifiers have in BiGG, VMH, KEGG or MetaCyc, so a group may be only a fragment of its pathway.

1. ATP synthase (four protons for one ATP) (periplasm) (ATPS4rpp), EC 3.6.3.14
   ADP [cytosol] + 4 H+ [periplasm] + Phosphate [cytosol] <=> ATP [cytosol] + H2O [cytosol] + 3 H+ [cytosol]
   MetaNetX MNXR96136

2. Cytochrome oxidase bo3 (ubiquinol-8: 4 protons) (periplasm) (CYTBO3_4pp)
   4 H+ [cytosol] + 0.5 O2 [cytosol] + Ubiquinol-8 [cytosol] => H2O [cytosol] + 4 H+ [periplasm] + Ubiquinone-8 [cytosol]
   MetaNetX MNXR97036

3. Polyphosphate kinase (PPK)
   ATP + Phosphate => ADP + Diphosphate  (cytosol)
   Genes: NP_bin_54_GM000936

4. Polyphosphate kinase (PPK2)
   ATP + Diphosphate => ADP + Inorganic triphosphate  (cytosol)
   Genes: NP_bin_54_GM000936

5. Succinate dehydrogenase (irreversible) (SUCDi)
   Ubiquinone-8 + Succinate => Fumarate + Ubiquinol-8  (cytosol)
   Rhea 29187, 29188; MetaNetX MNXR99641

6. Thioredoxin reductase (NADPH) (TRDR), EC 1.6.4.5, 1.8.1.9
   H+ + NADPH + Oxidized thioredoxin => NADP+ + Reduced thioredoxin  (cytosol)
   Genes: NP_bin_54_GM000518
   KEGG R02016; MetaNetX MNXR104766

Genes: NP_bin_54_GM000936, NP_bin_54_GM000518